Methionine Metabolism in Enterococcus faecium DO
Subsystem of EMBL GEMs Enterococcus faecium DO, a genome-scale metabolic model of Enterococcus faecium DO. It holds 20 reactions and 8 genes.
The model file names no subsystems; reactions are grouped by the subsystem or pathway that their identifiers have in BiGG, VMH, KEGG or MetaCyc, so a group may be only a fragment of its pathway.

1. Homoserine O trans acetylase, EC 2.3.1.31
   Acetyl-CoA + L-Homoserine ⇌ CoA + O Acetyl L homoserine  (cytosol)

2. O acetylhomoserine  thiol  lyase, EC 2.5.1.49
   Hydrogen sulfide + O Acetyl L homoserine → Acetate + H+ + L-Homocysteine  (cytosol)
   Genes: YP_006375077.1

3. Adenosylhomocysteinase, EC 3.3.1.1
   S-Adenosyl-L-homocysteine + H2O ⇌ Adenosine + L-Homocysteine  (cytosol)

4. Methionine synthase, EC 2.1.1.13
   5-Methyltetrahydrofolate + L-Homocysteine → H+ + L-Methionine + 5,6,7,8-Tetrahydrofolate  (cytosol)
   Genes: YP_006375321.1

5. Methionine adenosyltransferase, EC 2.5.1.6
   ATP + H2O + L-Methionine → S-Adenosyl-L-methionine + Phosphate + Diphosphate  (cytosol)
   Genes: YP_006377146.1

6. Cytosine 5 methyltransferase, EC 2.1.1.37
   S-Adenosyl-L-methionine + Cytosine ⇌ S-Adenosyl-L-homocysteine + H+ + 5-Methylcytosine  (cytosol)
   Genes: YP_006376429.1

7. S-adenosylhomocysteine nucleosidase, EC 3.2.2.9
   S-Adenosyl-L-homocysteine + H2O → Adenine + S-Ribosyl-L-homocysteine  (cytosol)
   Genes: YP_006375151.1

8. S-ribosylhomocysteine cleavage enzyme, EC 4.4.1.21
   S-Ribosyl-L-homocysteine → 4,5-dihydroxy-2,3-pentanedione + L-Homocysteine  (cytosol)
   Genes: YP_006375076.1

9. 4,5-dihydroxy-2,3-pentanedione cyclization (spontaneous)
   4,5-dihydroxy-2,3-pentanedione → H2O + 4-hydroxy-5-methyl-3(2H)-furanone  (cytosol)
   Genes: none (spontaneous)

10. Methionine oxidation (spontaneous)
   Hydrogen peroxide + L-Methionine → H2O + L-Methionine Sulfoxide  (cytosol)
   Genes: none (spontaneous)

11. L-methionine-S-oxide reductase, EC 1.8.4.14
   L-Methionine Sulfoxide + Reduced thioredoxin → H2O + L-Methionine + Oxidized thioredoxin  (cytosol)
   Genes: YP_006374746.1

12. Methionine oxidation 2 (spontaneous)
   Hydrogen peroxide + L-Methionine → H2O + L-methionine-R-sulfoxide  (cytosol)
   Genes: none (spontaneous)

13. L-methionine-R-sulfoxide reductase, EC 1.8.4.14
   L-methionine-R-sulfoxide + Reduced thioredoxin → H2O + L-Methionine + Oxidized thioredoxin  (cytosol)
   Genes: YP_006374746.1

14. Metb1, EC 2.5.1.48
   L-Cysteine + O Acetyl L homoserine → Acetate + L-Cystathionine + H+  (cytosol)
   Genes: YP_006375077.1

15. Cystathionine g lyase, EC 4.4.1.1
   L-Cystathionine + H2O → 2-Oxobutanoate + L-Cysteine + Ammonium  (cytosol)

16. O-succinylhomoserine lyase (L-cysteine), EC 2.5.1.48
   L-Cysteine + O-Succinyl-L-homoserine → L-Cystathionine + H+ + Succinate  (cytosol)
   Genes: YP_006375077.1

17. Cystathionine b-lyase, EC 4.4.1.8
   L-Cystathionine + H2O → L-Homocysteine + Ammonium + Pyruvate  (cytosol)
   Genes: YP_006376812.1

18. Homoserine O-succinyltransferase, EC 2.3.1.46
   L-Homoserine + Succinyl-CoA → CoA + O-Succinyl-L-homoserine  (cytosol)

19. O-succinylhomoserine lyase (H2S), EC 2.5.1.48
   Hydrogen sulfide + O-Succinyl-L-homoserine → H+ + L-Homocysteine + Succinate  (cytosol)
   Genes: YP_006375077.1

20. O succinylhomoserine lyase  elimination   reversible, EC 4.2.99.9
   H2O + O-Succinyl-L-homoserine → 2-Oxobutanoate + H+ + Ammonium + Succinate  (cytosol)
   Genes: YP_006375077.1

Genes: YP_006375151.1, YP_006375077.1, YP_006376812.1, YP_006376429.1, YP_006377146.1, YP_006375321.1, YP_006374746.1, YP_006375076.1